# Cardiolipin Biosynthesis CL(16:1(9Z)/17:0/16:1(9Z)/17:0) (SMP0672719)

Organism: Escherichia coli O157:H7
Category: Metabolite Pathway / Metabolic

## Summary
Phospholipids are membrane components in E. coli. The major phospholipids of E. coli are phosphatidylethanolamine, phosphatidylglycerol, and cardiolipin. All phospholipids contain sn-glycerol-3-phosphate esterified with fatty acids at the sn-1 and sn-2 positions. The reaction starts from a glycerone phosphate (dihydroxyacetone phosphate) produced in glycolysis. The glycerone phosphate is transformed into an sn-glycerol 3-phosphate (glycerol 3 phosphate) by NADPH-driven glycerol-3-phosphate dehydrogenase. sn-Glycerol 3-phosphate is transformed to a 1-acyl-sn-glycerol 3-phosphate (lysophosphatidic acid). This can be achieved by an sn-glycerol-3-phosphate acyltransferase that interacts either with a long-chain acyl-CoA or with an acyl-[acp]. The 1-acyl-sn-glycerol 3-phosphate is transformed into a 1,2-diacyl-sn-glycerol 3-phosphate (phosphatidic acid) through a 1-acylglycerol-3-phosphate O-acyltransferase. This compound is then converted into a CPD-diacylglycerol through a CTP phosphatidate cytididyltransferase. CPD-diacylglycerol can be transformed either into an L-1-phosphatidylserine or an L-1-phosphatidylglycerol-phosphate through a phosphatidylserine synthase or a phosphatidylglycerophosphate synthase, respectively. The L-1-phosphatidylserine transforms into L-1-phosphatidylethanolamine through a phosphatidylserine decarboxylase. On the other hand, L-1-phosphatidylglycerol-phosphate gets transformed into an L-1-phosphatidyl-glycerol through a phosphatidylglycerophosphatase. These 2 products combine to produce a cardiolipin and an ethanolamine. The L-1 phosphatidyl-glycerol can also interact with cardiolipin synthase resulting in a glycerol and a cardiolipin.

## References
PMID 8041620, PMID 9278503, PMID 16738553, PMID 10074094, PMID 6251087, PMID 6997313, PMID 1557036, PMID 2995358, PMID 2002065, PMID 9205837, PMID 3042771, PMID 7610040, PMID 3003065, PMID 8195097, PMID 9097040, PMID 2846511, PMID 8940025